Valine, leucine and isoleucine biosynthesis in Campylobacter jejuni subsp. jejuni 00-2544
Subsystem of 1383068.3 (emmamglass/PATHGENN), a genome-scale metabolic model of Campylobacter jejuni subsp. jejuni 00-2544. It holds 16 reactions and 9 genes.
The model file names no subsystems; reactions are grouped by the subsystem or pathway that their identifiers have in BiGG, VMH, KEGG or MetaCyc, so a group may be only a fragment of its pathway.
Identifiers like cje:Cj0632 are KEGG genes, often of other species, which seem to stand in for this genome's matching genes.

- NADP + 2,3-Dihydroxy-isovalerate ⇌ NADPH + H+ + 2-Oxo-3-hydroxyisovalerate in the cytosol. (R)-2,3-Dihydroxy-3-methylbutanoate:NADP+ oxidoreductase (EC 1.1.1.86), encoded by cje:Cj0632.
- (2S)-2-hydroxy-2-methyl-3-oxobutanoate ⇌ 2-Oxo-3-hydroxyisovalerate in the cytosol. (S)-2-Acetolactate methylmutase (EC 1.1.1.86, 5.4.99.3), encoded by cje:Cj0632.
- 2,3-Dihydroxy-3-methylvalerate + NADP ⇌ NADPH + H+ + (R)-3-Hydroxy-3-methyl-2-oxopentanoate in the cytosol. (R)-2,3-Dihydroxy-3-methylpentanoate:NADP+ oxidoreductase (EC 1.1.1.86), encoded by cje:Cj0632.
- 2-Aceto-2-hydroxybutanoate ⇌ (R)-3-Hydroxy-3-methyl-2-oxopentanoate in the cytosol. (S)-2-Aceto-2-hydroxybutanoate:NADP+ oxidoreductase (isomerizing) (EC 1.1.1.86, 5.4.99.3), encoded by cje:Cj0632.
- 3-Isopropylmalate + NAD ⇌ 2-isopropyl-3-oxosuccinate + NADH + H+ in the cytosol. (2R,3S)-3-isopropylmalate:NAD+ oxidoreductase (EC 1.1.1.85), encoded by cje:Cj1718c.
- 2 Pyruvate + H+ → CO2 + (2S)-2-hydroxy-2-methyl-3-oxobutanoate in the cytosol. (S)-2-acetolactate pyruvate-lyase (carboxylating) (EC 2.2.1.6, 4.1.3.18), encoded by cje:Cj0575 or cje:Cj0574.
- (2S)-2-hydroxy-2-methyl-3-oxobutanoate + NADPH + H+ ⇌ (2R)-2,3-dihydroxy-3-methylbutanoate + NADP in the cytosol. (R)-2,3-Dihydroxy-3-methylbutanoate:NADP+ oxidoreductase (isomerizing) (EC 1.1.1.86), encoded by cje:Cj0632.
- (2R)-2,3-dihydroxy-3-methylbutanoate → H2O + 3-Methyl-2-oxobutanoate in the cytosol. (R)-2,3-Dihydroxy-3-methylbutanoate hydro-lyase (EC 4.2.1.9), encoded by cje:Cj0013.
- Acetyl-CoA + 3-Methyl-2-oxobutanoate + H2O → 2-Isopropylmalate + CoA + H+ in the cytosol. 2-Isopropylmalate Synthase (EC 2.3.3.13, 4.1.3.12), encoded by cjen:N755_01751 or cje:Cj0544.
- 2-Isopropylmalate ⇌ H2O + 2-Isopropylmaleate in the cytosol. Isopropylmalate Isomerase (EC 4.2.1.33), encoded by cje:Cj1716c or cjej:N564_01713.
- 3-Isopropylmalate ⇌ 2-Isopropylmaleate + H2O in the cytosol. Isopropylmalate Isomerase (EC 4.2.1.33), encoded by cje:Cj1716c or cjej:N564_01713.
- D-Citramalate ⇌ H2O + Citraconate in the cytosol. (R)-2-Methylmalate Hydro-Lyase (EC 4.2.1.35), encoded by cje:Cj1716c or cjej:N564_01713.
- Citraconate + H2O ⇌ D-erythro-3-Methylmalate in the cytosol. 2-methylmaleate hydratase, encoded by cje:Cj1716c or cjej:N564_01713.
- D-erythro-3-Methylmalate + NAD → NADH + CO2 + 2-Oxobutyrate in the cytosol. (2R,3S)-3-methylmalate:NAD+ oxidoreductase (EC 1.1.1.85), encoded by cje:Cj1718c.
- Pyruvate + H+ + 2-Oxobutyrate ⇌ CO2 + 2-Aceto-2-hydroxybutanoate in the cytosol. Acetolactate Synthase (EC 2.2.1.6), encoded by cje:Cj0575 or cje:Cj0574.
- 2,3-Dihydroxy-3-methylvalerate → H2O + 3MOP in the cytosol. Dihydroxy-Acid Dehydratase (EC 4.2.1.9), encoded by cje:Cj0013.